AGORA2 Cutibacterium acnes HL050PA2: Pyrimidine catabolism
Organism: Cutibacterium acnes HL050PA2
16 reactions and 17 genes.

reaction | equation | compartment | EC | gene rule | PMID
2DOHMC5DPT: ATP:2-deoxy-5-hydroxymethylcytidine-5-diphosphate phosphotransferase | 2-Deoxy-5-hydroxymethylcytidine-5-diphosphate + ATP ⇌ 2-Deoxy-5-hydroxymethylcytidine-5-triphosphate + ADP | cytosol | - | WP_032496520.1 | -
DCMPDAi: dCMP deaminase irreversible | dCMP + H2O + H+ → dUMP + Ammonium | cytosol | - | HMPREF9599_RS05265 | -
NTD1: 5-Nucleotidase (dUMP) | dUMP + H2O → Deoxyuridine + phosphate | cytosol | 3.1.3.5, 3.1.3.89 | HMPREF9599_RS07860 or HMPREF9599_RS07865 | -
DCTPAH: dCTP aminohydrolase (dUMP-forming) | dCTP + 2 H2O → dUMP + Ammonium + Diphosphate | cytosol | - | HMPREF9599_RS04240 or WP_023033857.1 | -
DHORDnad: NAD dependent dihydoorotic acid dehydrogenase | (S)-dihydroorotate + NAD+ → H+ + NADH + Orotate | cytosol | - | 765101.3.1864_11.peg or 765101.3.1865_10.peg | -
DUTPDP: DUTP Diphosphatase | dUTP + H2O → dUMP + H+ + Diphosphate | cytosol | 3.6.1.-, 3.6.1.23, 3.6.1.9 | (WP_002513663.1 or HMPREF9599_RS02485) or (HMPREF9599_RS10300 or WP_002514168.1) | -
NTD3: 5-Nucleotidase (dCMP) | dCMP + H2O → Deoxycytidine + phosphate | cytosol | 3.1.3.5, 3.1.3.89 | HMPREF9599_RS07865 or HMPREF9599_RS07860 | -
DCYTD: Deoxycytidine Deaminase | Deoxycytidine + H2O + H+ → Deoxyuridine + Ammonium | cytosol | 3.5.4.5 | (WP_023033857.1 or HMPREF9599_RS04240) or HMPREF9599_RS04305 | -
NTD4: 5-Nucleotidase (CMP) | CMP + H2O → Cytidine + phosphate | cytosol | 3.1.3.5, 3.1.3.91 | HMPREF9599_RS07860 or HMPREF9599_RS07865 | -
CYTD: Cytidine Deaminase | Cytidine + H2O + H+ → Ammonium + Uridine | cytosol | 3.5.4.5 | (HMPREF9599_RS04240 or WP_023033857.1) or HMPREF9599_RS04305 | -
NTD5: 5-Nucleotidase (dTMP) | dTMP + H2O → phosphate + Thymidine | cytosol | 3.1.3.35, 3.1.3.5, 3.1.3.89 | HMPREF9599_RS07860 or HMPREF9599_RS07865 | -
TMDPP: Thymidine Phosphorylase | phosphate + Thymidine ⇌ 2-Deoxy-D-ribose 1-phosphate + Thymine | cytosol | 2.4.2.2, 2.4.2.4 | WP_002532027.1 or HMPREF9599_RS04035 | -
r0330: 5, 6-Dihydrothymine:NAD+ Oxidoreductase | H+ + NADH + Thymine → 5,6-dihydrothymine + NAD+ | cytosol | 1.3.1.1 | WP_075260095.1 | -
UP4GH: P1,P4-Bis(5-nucleosyl)-tetraphosphate nucleotidohydrolase | H2O + P1,P4-Bis(5-uridyl) tetraphosphate; UppppU ⇌ 2 H+ + UMP + UTP | cytosol | 3.6.1.17 | HMPREF9599_RS04055 | -
NTD2: 5-Nucleotidase (UMP) | H2O + UMP → phosphate + Uridine | cytosol | 3.1.3.5 | HMPREF9599_RS07865 or HMPREF9599_RS07860 | -
r0236: 5, 6-Dihydrouracil:NAD+ Oxidoreductase | 5,6-dihydrouracil + NAD+ → H+ + NADH + uracil | cytosol | 1.3.1.1 | WP_075260095.1 | -

Genes: WP_032496520.1, HMPREF9599_RS04240, WP_023033857.1, HMPREF9599_RS04305, HMPREF9599_RS05265, 765101.3.1864_11.peg, 765101.3.1865_10.peg, WP_002513663.1, HMPREF9599_RS02485, HMPREF9599_RS10300, WP_002514168.1, HMPREF9599_RS07860, HMPREF9599_RS07865, WP_002532027.1, HMPREF9599_RS04035, HMPREF9599_RS04055, WP_075260095.1